Glutathione metabolism in Saccharomyces cerevisiae S288C
Subsystem of The Consensus Genome-Scale Metabolic Model of Yeast (SchubertP/DeleteriousGenes), a genome-scale metabolic model of Saccharomyces cerevisiae S288C. It holds 22 reactions and 32 genes.

reaction | equation | compartment | EC | gene rule | PMID
thioredoxin | hydrogen peroxide + TRX1 -> 2 H2O + TRX1 disulphide | nucleus | 1.11.1.15 | (TRX2 [YGR209C] and DOT5 [YIL010W]) or (DOT5 [YIL010W] and TRX1 [YLR043C]) | 12730197
hydrogen peroxide reductase (thioredoxin) | hydrogen peroxide + TRX1 -> 2 H2O + TRX1 disulphide | peroxisome | 1.11.1.15 | (TRX2 [YGR209C] and AHP1 [YLR109W]) or (TRX1 [YLR043C] and AHP1 [YLR109W]) | 14640681
Glutathione S-transferase omega-like 2 (EC 2.5.1.18) (Extracellular mutant protein 4) (Glutathione-dependent dehydroascorbate reductase) (EC 1.8.5.1) | 2 glutathione + dehydroascorbate <-> glutathione disulfide + ascorbate | peroxisome | 1.8.5.1, 2.5.1.18 | GTO1 [YGR154C] | -
Deaminated glutathione amidase (dGSH amidase) (EC 3.5.1.-) (Nitrilase homolog 1) | H2O + N-(4-oxoglutarate)-L-cysteinylglycine <-> 2-oxoglutarate + L-cysteinylglycine | cytoplasm | 3.5.1.- | NIT2 [YJL126W] | -
L-cysteinylglycine dipeptidase | H2O + L-cysteinylglycine <-> L-cysteine + L-glycine | cytoplasm | 3.4.13.- | DUG1 [YFR044C] | -
gamma-glutamylcysteine synthetase | ATP + L-cysteine + L-glutamate -> ADP + H+ + L-gamma-glutamyl-L-cysteine + phosphate | cytoplasm | 6.3.2.2 | GSH1 [YJL101C] | -
glutathione synthetase | ATP + L-gamma-glutamyl-L-cysteine + L-glycine -> ADP + glutathione + H+ + phosphate | cytoplasm | 6.3.2.3 | GSH2 [YOL049W] | -
Glutathione-specific gamma-glutamylcyclotransferase (Gamma-GCG) (EC 4.3.2.-) | glutathione -> L-cysteinylglycine + 5-oxo-L-proline | cytoplasm | 4.3.2.- | GCG1 [YER163C] | -
5-oxo-L-proline amidohydrolase (ATP-hydrolysing) | ATP + 2 H2O + 5-oxo-L-proline -> ADP + H+ + L-glutamate + phosphate | cytoplasm | 3.5.2.9 | OXP1 [YKL215C] | -
glutathione:dehydroascorbate oxidoreductase | 2 glutathione + dehydroascorbate <-> glutathione disulfide + ascorbate | cytoplasm | 1.8.5.1, 2.5.1.18 | ECM4 [YKR076W] | -
glutathione oxidoreductase | glutathione disulfide + H+ + NADPH -> 2 glutathione + NADP(+) | cytoplasm | 1.8.1.7 | (GRX1 [YCL035C] and GLR1 [YPL091W]) or (GRX3 [YDR098C] and GLR1 [YPL091W]) or (GRX2 [YDR513W] and GLR1 [YPL091W]) or (GRX4 [YER174C] and GLR1 [YPL091W]) | -
glutathione peridoxase | 2 glutathione + hydrogen peroxide -> glutathione disulfide + 2 H2O | cytoplasm | 1.11.1.15, 1.11.1.9 | GPX2 [YBR244W] or GRX1 [YCL035C] or GRX2 [YDR513W] or HYR1 [YIR037W] or GPX1 [YKL026C] or URE2 [YNL229C] | -
(5-glutamyl)-peptide:amino-acid 5-glutamyltransferase | glutathione + H2O -> L-cysteinylglycine + L-glutamate | cytoplasm | 3.4.-.- | DUG2 [YBR281C] and DUG3 [YNL191W] | -
g-glutamyltransferase | glutathione + L-alanine -> L-cysteinylglycine + L-gamma-glutamyl-L-alanine | cytoplasm | 2.3.2.2, 3.4.19.13 | ECM38 [YLR299W] | -
Deaminated glutathione amidase (dGSH amidase) (EC 3.5.1.-) (Nitrilase homolog 1) | H2O + N-(4-oxoglutarate)-L-cysteinylglycine <-> 2-oxoglutarate + L-cysteinylglycine | mitochondrion | 3.5.1.- | NIT2 [YJL126W] | -
S-adenosylmethioninamine:cadaverine 3-aminopropyltransferase | S-adenosylmethioninamine + cadaverine -> 5'-S-methyl-5'-thioadenosine + H+ + aminopropylcadaverine | cytoplasm | 2.5.1.16 | SPE4 [YLR146C] or SPE3 [YPR069C] | -
glutathione oxidoreductase | glutathione disulfide + H+ + NADPH -> 2 glutathione + NADP(+) | mitochondrion | 1.8.1.7 | GRX5 [YPL059W] and GLR1 [YPL091W] | 14672937
glutathione peroxidase, mitochondria | 2 glutathione + hydrogen peroxide -> glutathione disulfide + 2 H2O | mitochondrion | 1.11.1.9 | GRX5 [YPL059W] | 12138088
hydrogen peroxide reductase (thioredoxin) | hydrogen peroxide + TRX1 -> 2 H2O + TRX1 disulphide | cytoplasm | 1.11.1.15 | (TSA2 [YDR453C] and TRX2 [YGR209C]) or (TSA2 [YDR453C] and TRX1 [YLR043C]) | 15210711
thioredoxin reductase (NADPH) | H+ + NADPH + TRX1 disulphide -> NADP(+) + TRX1 | cytoplasm | 1.8.1.9 | (TRR1 [YDR353W] and TRX2 [YGR209C]) or (TRR1 [YDR353W] and TRX1 [YLR043C]) or TRR1 [YDR353W] | -
hydrogen peroxide reductase (thioredoxin) | hydrogen peroxide + TRX1 -> 2 H2O + TRX1 disulphide | mitochondrion | 1.11.1.15 | PRX1 [YBL064C] and TRX3 [YCR083W] | 10821871
thioredoxin reductase (NADPH) | H+ + NADPH + TRX1 disulphide -> NADP(+) + TRX1 | mitochondrion | 1.8.1.7, 1.8.1.9 | (TRX3 [YCR083W] and TRR2 [YHR106W]) or (TRX3 [YCR083W] and GLR1 [YPL091W]) | 15701801